NAD de novo biosynthesis IV (anaerobic) in an organism or community that the file does not name
Subsystem of akk_GCF_023516715.1 (Zhangjyfree/fast-mic-manuscript), a genome-scale metabolic model of an organism or community that the file does not name. It holds 6 reactions and 3 genes.

reaction | equation | compartment | EC | gene rule | PMID
ATP:nicotinamide-nucleotide adenylyltransferase | ATP + Nicotinamide ribonucleotide <-> PPi + NAD | cytosol | 2.7.7.18 | - | -
glycerone phosphate:iminosuccinate alkyltransferase (cyclizing) | Iminoaspartate + Glycerone-phosphate -> 2 H2O + Phosphate + Quinolinate | cytosol | 2.5.1.72 | NZ_JAMGSI010000001_1_1174 | -
Nicotinate-nucleotide:pyrophosphate phosphoribosyltransferase (carboxylating) | H+ + PRPP + Quinolinate -> PPi + CO2 + Nicotinate ribonucleotide | cytosol | 2.4.2.19 | NZ_JAMGSI010000002_1_34 | -
ATP:nicotinamide-nucleotide adenylyltransferase | ATP + Nicotinate ribonucleotide <-> PPi + Deamido-NAD | cytosol | 2.7.7.18 | - | -
deamido-NAD+:ammonia ligase (AMP-forming) | NH3 + ATP + Deamido-NAD -> PPi + 2 H+ + NAD + AMP | cytosol | 6.3.5.1 | NZ_JAMGSI010000002_1_748 | -
Deamido-NAD+:L-glutamine amido-ligase (AMP-forming) | H2O + ATP + Deamido-NAD + L-Glutamine -> PPi + 2 H+ + NAD + AMP + L-Glutamate | cytosol | 6.3.5.1 | NZ_JAMGSI010000002_1_748 | -